ArabidopsisCoreModel (emilpaulitz/PCM): glutamate degradation
Organism: an organism or community that the file does not name
5 reactions and 9 genes.

- H+ + L-Glutamate => CO2 + 4-Aminobutyrate in the cytosol. Glu decarboxylase (EC 4.1.1.15), encoded by GAD1 or GAD2 or GAD3 or GAD4 or GAD5. KEGG R00261.
- Pyruvate + 4-Aminobutyrate <=> L-Alanine + Succinate semialdehyde in the mitochondrion. GABA transaminase (EC 2.6.1.19), encoded by POP2.
- NAD+ + H2O + Succinate semialdehyde => 2 H+ + NADH + Succinate in the mitochondrion. SCA-SeA dehydrogenase (EC 1.2.1.24), encoded by ALDH5F1. KEGG R00713.
- NAD+ + H2O + L-Glutamate => H+ + NADH + 2-Oxoglutarate + Ammonia in the mitochondrion. Glu dehydrogenase (EC 1.4.1.2), encoded by GDH1 or GDH2. KEGG R00242.
- 2-Oxoglutarate + 4-Aminobutyrate => L-Glutamate + Succinate semialdehyde in the mitochondrion. GABA transaminase (EC 2.6.1.19), encoded by POP2. KEGG R01648.